Caprolactam degradation in Bacillus thuringiensis Bt407
Subsystem of Path2Models BMID000000142354, a genome-scale metabolic model of Bacillus thuringiensis Bt407. It holds 1 reaction and 1 gene.
The model assigns no subsystems; reactions are grouped by the KEGG pathway of their KEGG reaction, so a group may be only a fragment of its pathway. Arrows are two-way because the pipeline did not curate directions.

- H(+) + NADH(2-) + 3-oxoadipyl-CoA(5-) <=> 3-hydroxyadipyl-CoA + NAD(+) in the intracellular. (S)-3-hydroxyacyl-CoA:NAD+ oxidoreductase (EC 1.1.1.157, 1.1.1.35), encoded by BTB_c55450. KEGG R06941.